Tyrosine metabolism in Staphylococcus aureus M1309
Subsystem of AGORA2 Staphylococcus aureus M1309, a genome-scale metabolic model of Staphylococcus aureus M1309, version 2.01. It holds 3 reactions and 4 genes.

1. prephenate dehydrogenase, EC 1.3.1.12
   NAD+ + Prephenate => 3-(4-hydroxyphenyl)pyruvate + CO2 + NADH  (cytosol)
   Genes: 1169274.3.1281_15.peg

2. Tyrosine Transaminase, EC 2.6.1.1, 2.6.1.5, 2.6.1.57, 2.6.1.9
   2-Oxoglutarate + L-tyrosine <=> 3-(4-hydroxyphenyl)pyruvate + L-glutamate  (cytosol)
   Genes: 1169274.3.1912_21.peg or 1169274.3.644_17_20.peg or 1169274.3.644_17_20.peg

3. PrephenateNADP+ oxidoreductase(decarboxylating), EC 1.3.1.13
   NADP+ + Prephenate => 3-(4-hydroxyphenyl)pyruvate + CO2 + NADPH  (cytosol)
   Genes: WWM_RS10505